One subsystem of 1354.41 (emmamglass/PATHGENN), a genome-scale metabolic model of Enterococcus hirae: 15 reactions and 24 genes.
The model file names no subsystems; reactions are grouped by the subsystem or pathway that their identifiers have in BiGG, VMH, KEGG or MetaCyc, so a group may be only a fragment of its pathway.
The model names genes by KEGG entries, such as bvu:BVU_2952. These are probably homologs, not this organism's own genes.

- UDPglucuronate + H+ => CO2 + UDP-xylose in the cytosol. Udp-Glucuronate Decarboxylase (EC 4.1.1.35), encoded by bvu:BVU_2952.
- H2O + Sucrose <=> FRUCTOSE + ALPHA-D-GLUCOSE in the cytosol. R06088 (EC 3.2.1.20, 3.2.1.26, 3.2.1.48), encoded by ehr:EHR_11860 or ehr:EHR_13545.
- Maltose + H2O <=> 2 ALPHA-D-GLUCOSE in the cytosol. maltose glucohydrolase (EC 3.2.1.20), encoded by ehr:EHR_11860.
- Brachiose + H2O <=> beta-D-Glucose + ALPHA-D-GLUCOSE in the cytosol. Isomaltose 6-alpha-D-glucanohydrolase (EC 3.2.1.10), encoded by cbe:Cbei_0735.
- CELB + H2O <=> 2 beta-D-Glucose in the cytosol. Cellobiose Glucohydrolase (EC 3.2.1.21), encoded by ehr:EHR_09245 or pfla:Pflav_048140 or now:GBF35_11770 or ehr:EHR_10940 or ehr:EHR_10485.
- H2O + Trehalose 6-phosphate <=> ALPHA-D-GLUCOSE + 6-O-phosphonato-alpha-D-glucopyranose in the cytosol. Alpha,Alpha-Trehalose-6-Phosphate Phosphoglucohydrolase (EC 3.2.1.122), encoded by ehr:EHR_03275.
- beta-D-Glucose 1-phosphate + ALPHA-D-GLUCOSE => Phosphate + Maltose in the cytosol. Maltose:phosphate 1-beta-D-glucosyltransferase (EC 2.4.1.8), encoded by ehr:EHR_03430.
- Maltose + Protein N-pros-phosphohistidine <=> maltose-6-phosphate + Protein histidine in the cytosol. Protein-N(pai)-phosphohistidine:sugar N(pai)-phosphotransferase (EC 2.7.1.69), encoded by ehr:EHR_03425.
- TRHL + Protein N-pros-phosphohistidine <=> Trehalose 6-phosphate + Protein histidine in the cytosol. rxn11965 (EC 2.7.1.69), encoded by ehr:EHR_04100.
- Sucrose + Protein N-pros-phosphohistidine <=> 6-Phosphosucrose + Protein histidine in the cytosol. R06212 (EC 2.7.1.69), encoded by cck:Ccar_06595 or ehr:EHR_01315 or ehr:EHR_13550.
- 6-Phosphosucrose + H2O <=> D-glucose-6-phosphate + D-Fructose in the cytosol. Beta-Fructofuranosidase (EC 3.2.1.26), encoded by ehr:EHR_13545.
- ATP + FRUCTOSE <=> ADP + H+ + 6-O-phosphonato-beta-D-fructofuranose in the cytosol. Hexokinase (EC 2.7.1.1, 2.7.1.4), encoded by ehr:EHR_13555 or ehr:EHR_06535.
- Amylose + Glucose-1-phosphate <=> Starch + Phosphate in the cytosol. 1,4-alpha-D-Glucan:orthophosphate alpha-D-glucosyltransferase (EC 2.4.1.1), encoded by theu:HPC62_18380 or let:O77CONTIG1_04657 or cpf:CPF_1087.
- D-Glucoside + H2O <=> ROH + D-Glucose in the cytosol. D-Glucoside glucohydrolase (EC 3.2.1.21), encoded by ehr:EHR_09245 or pfla:Pflav_048140 or now:GBF35_11770 or ehr:EHR_10940 or ehr:EHR_10485.
- beta-D-Glucose 1-phosphate <=> beta-D-Glucose 6-phosphate in the cytosol. beta-D-Glucose 1-phosphate 1,6-phosphomutase (EC 5.4.2.6), encoded by ehr:EHR_03435 or ehr:EHR_01430 or trq:TRQ2_1566.

Subsystem: Starch and sucrose metabolism